PHB byosynthesis in Synechocystis sp. PCC 6803
Subsystem of all_models_refined (auz107/DS_Lab), a genome-scale metabolic model of Synechocystis sp. PCC 6803. It holds 3 reactions and 4 genes.

- 2 Acetyl-CoA => Acetoacetyl-CoA + CoA in the cytosol. B-ketotiolase, encoded by slr1993.
- H+ + NADPH + Acetoacetyl-CoA => NADP+ + (R)-3-Hydroxybutyryl-CoA in the cytosol. acetoacetyl CoA reductase (EC 1.1.1.36), encoded by slr1994.
- (R)-3-Hydroxybutyryl-CoA + Growing PHB granule => CoA + PHB granule in the cytosol. PHB synthetasa, encoded by (slr1829) and (slr1830).